One subsystem of 1391_or_mb1_mdr_rdr_dp_mb2_lib_bz_fix (JorgeAEP/JorgeEspejel_MasterThesis), a genome-scale metabolic model of an organism or community that the file does not name: 6 reactions and 9 genes.
The model file names no subsystems; reactions are grouped by the subsystem or pathway that their identifiers have in BiGG, VMH, KEGG or MetaCyc, so a group may be only a fragment of its pathway.

- FAD + Glycerol 3-phosphate ⇌ Dihydroxyacetone phosphate + FADH2 in the cytosol. Glycerol-3-phosphate dehydrogenase (FAD) (EC 1.1.5.3, 1.1.99.5), encoded by OHNHND_04687.
- Butanoyl-CoA ⇌ Isobutyryl-CoA in the cytosol. Isobutyryl-CoA mutase (EC 5.4.99.13), encoded by OHNHND_02362.
- Myo-Inositol + NAD+ → 2-Inosose + H+ + NADH in the cytosol. Inositol 2-dehydrogenase (EC 1.1.1.18), encoded by OHNHND_00336 or OHNHND_03417.
- Acetoacetate + Succinyl-CoA ⇌ Acetoacetyl-CoA + Succinate in the cytosol. 3-oxoacid CoA-transferase (Succinyl-CoA: acetoacetate) (EC 2.8.3.5), encoded by OHNHND_00939 or OHNHND_00940 or (OHNHND_00939 and OHNHND_00940).
- 2 H+ [periplasm] + Menaquinone 8 [cytosol] + Succinate [cytosol] → Fumarate [cytosol] + 2 H+ [cytosol] + Menaquinol 8 [cytosol]. Fumarate reductase / succinate dehydrogenase (irreversible) (periplasmic, membrane potential dissipating), encoded by OHNHND_00717 and OHNHND_00718 and OHNHND_00719.
- Vinylacetyl-CoA ⇌ Crotonoyl-CoA in the cytosol. Vinylacetyl-CoA Delta-isomerase (EC 5.3.3.3), no gene assigned.

Subsystem: Central Metabolism